Tyrosine metabolism in Escherichia coli KTE80
Subsystem of AGORA2 Escherichia coli KTE80, a genome-scale metabolic model of Escherichia coli KTE80, version 2.01. It holds 18 reactions and 32 genes.

1. 3, 4-Dihydroxyphenylethyleneglycol:NAD+ Oxidoreductase (34DHOXPEGOX), EC 1.1.1.1
   3,4-Dihydroxymandelaldehyde + H+ + NADH ⇌ 3,4-Dihydroxyphenylethyleneglycol + NAD+  (cytosol)
   Genes: A1UW_RS11820 or WP_001058802.1 or WP_000645191.1 or A1UW_RS05225 or WP_001362455.1 or A1UW_RS07680 or A1UW_RS23180 or A1UW_RS00310

2. 3-Hydroxyphenylacetate,NADH:oxygen oxidoreductase (3-hydroxylating) (3HPHACOX), EC 1.14.13.3
   3-Hydroxyphenylacetate + H+ + NADH + O2 → (3,4-dihydroxyphenyl)acetate + H2O + NAD+  (cytosol)
   Genes: WP_001175460.1 or A1UW_RS07155

3. 3,4-dihydroxyphenylacetate 2,3-dioxygenase (DHPDO), EC 1.13.11.15
   (3,4-dihydroxyphenyl)acetate + O2 → 5-Carboxymethyl-2-hydroxymuconate semialdehyde + H+  (cytosol)
   Genes: (WP_000516990.1 or A1UW_RS07125) or (WP_000516990.1 or A1UW_RS07125)

4. 4 carboxy 2 hydroxymuconate 6 semialdehyde dehydrogenase (4C2HM6SADH), EC 1.1.1.312
   5-Carboxymethyl-2-hydroxymuconate semialdehyde + H2O + NAD+ → 5-Carboxymethyl-2-hydroxymuconate + 2 H+ + NADH  (cytosol)
   Genes: WP_000723530.1 or A1UW_RS07120

5. 5 carboxymethyl 2 hydroxymuconate delta isomerase (5CM2HMUDI), EC 5.3.3.10
   5-Carboxymethyl-2-hydroxymuconate ⇌ 5-Carboxy-2-oxohept-3-enedioate  (cytosol)
   Genes: A1UW_RS07130

6. 5 carboxy 2 oxohept 3 enedioate decarboxylation (5C2O3EDDC), EC 4.1.1.68
   5-Carboxy-2-oxohept-3-enedioate + H+ → 2-Hydroxyhepta-2-4-dienedioate + CO2  (cytosol)
   Genes: A1UW_RS07115

7. 2-hydroxyhepta-2,4-diene-1,7-dioate isomerase (HHDDI), EC 4.1.1.68
   2-Hydroxyhepta-2-4-dienedioate ⇌ 2-Oxohept-3-ene-1,7-dioate  (cytosol)
   Genes: WP_000679091.1 or A1UW_RS07115

8. 2-oxo-hept-3-ene-1,7-dioate hydratase (OHEDH), EC 4.2.1.-
   2-Oxohept-3-ene-1,7-dioate + H2O → 2,4-Dihydroxyhept-2-enedioate  (cytosol)
   Genes: A1UW_RS07135 or WP_000459750.1

9. 2,4-dihydroxyhept-2-ene-1,7-dioic acid aldolase (DHEDAA), EC 4.1.2.52
   2,4-Dihydroxyhept-2-enedioate → Pyruvate + Succinic semialdehyde  (cytosol)
   Genes: A1UW_RS07140 or WP_000431702.1

10. Arogenate dehydrogenase (NAD+) (L_AROND), EC 1.3.1.43
   L-Arogenate + NAD+ ⇌ CO2 + NADH + L-tyrosine  (cytosol)
   Genes: 1182687.3.2813_10_23.peg

11. 2-iminoacetate synthase (2IMZS)
   S-Adenosyl-L-methionine + NADPH + L-tyrosine ⇌ 5-Deoxyadenosine + H+ + Iminoglycine + L-methionine + NADP+ + p-Cresol  (cytosol)
   Genes: 1182687.3.4471.peg

12. Tyrosine Transaminase (TYRTA), EC 2.6.1.1, 2.6.1.5, 2.6.1.57, 2.6.1.9
   2-Oxoglutarate + L-tyrosine ⇌ 3-(4-hydroxyphenyl)pyruvate + L-glutamate  (cytosol)
   Genes: 1182687.3.1545_21.peg or 1182687.3.2202_20.peg or 1182687.3.2882_21.peg or 1182687.3.4599_16.peg or 1182687.3.949_21.peg

13. 4-Hydroxyphenylpyruvate:oxygen oxidoreductase (decarboxylating) (34HPPORdc)
   2 3-(4-hydroxyphenyl)pyruvate + O2 → 2 4-hydroxyphenylacetate + 2 CO2  (cytosol)
   Genes: WP_000815359.1

14. 4-hydroxyphenylacetate,nadh[c]:oxygen oxidoreductase (3-hydroxylating) (4HP34DHPD), EC 1.14.13.3
   4-hydroxyphenylacetate + H+ + NADH + O2 → (3,4-dihydroxyphenyl)acetate + H2O + NAD+  (cytosol)
   Genes: A1UW_RS07155 or WP_001175460.1

15. 3-Maleylpyruvate cis-trans-isomerase (MPTI)
   Maleylpyruvate ⇌ 3-Fumarylpyruvate  (cytosol)
   Genes: WP_000861334.1

16. prephenate dehydrogenase (PPND), EC 1.3.1.12
   NAD+ + Prephenate → 3-(4-hydroxyphenyl)pyruvate + CO2 + NADH  (cytosol)
   Genes: 1182687.3.2813_10_23.peg

17. PrephenateNADP+ oxidoreductase(decarboxylating) (PPND2), EC 1.3.1.13
   NADP+ + Prephenate → 3-(4-hydroxyphenyl)pyruvate + CO2 + NADPH  (cytosol)
   Genes: A1UW_RS17370

18. ATP:[protein]-L-tyrosine O-phosphotransferase (receptor-type) (PTPT)
   ATP + H+ + Protein tyrosine ⇌ Protein Tyrosine Phosphate + ADP  (cytosol)
   Genes: WP_001323185.1

Genes: 1182687.3.4471.peg, A1UW_RS11820, WP_001058802.1, WP_000645191.1, A1UW_RS05225, WP_001362455.1, A1UW_RS07680, A1UW_RS23180, A1UW_RS00310, WP_000815359.1, WP_001175460.1, A1UW_RS07155, WP_000723530.1, A1UW_RS07120, A1UW_RS07115, A1UW_RS07130, A1UW_RS07140, WP_000431702.1, WP_000516990.1, A1UW_RS07125, WP_000679091.1, 1182687.3.2813_10_23.peg, WP_000861334.1, A1UW_RS07135, WP_000459750.1, A1UW_RS17370, WP_001323185.1, 1182687.3.1545_21.peg, 1182687.3.2202_20.peg, 1182687.3.2882_21.peg, 1182687.3.4599_16.peg, 1182687.3.949_21.peg